Exchange and demand reactions in an organism or community that the file does not name
Subsystem of iECD_1391 (pascalaldo/bigg_models_data), a genome-scale metabolic model of an organism or community that the file does not name. It holds 219 reactions.

Boundary reactions, cytosol, leaves the system: p-Cresol; Aminoacetaldehyde; (2R,4S)-2-methyl-2,3,3,4-tetrahydroxytetrahydrofuran; Oxamate.
Boundary reactions, extracellular space, leaves the system: (R)-Propane-1,2-diol; (S)-Propane-1,2-diol; 1,4-alpha-D-glucan; 2',3'-Cyclic AMP; 2',3'-Cyclic CMP; 2',3'-Cyclic GMP; 2',3'-Cyclic UMP; 2,3-diaminopropionate; meso-2,6-Diaminoheptanedioate; 3,4-Dihydroxyphenylacetaldehyde; 3'-AMP; 3'-cmp; 3'-GMP; 3-hydroxycinnamic acid; 3-Hydroxypropanoate; 3-(3-hydroxy-phenyl)propionate; 3'-UMP; 5-Dehydro-D-gluconate; 5-Methylthio-D-ribose; L-alanine-D-glutamate; L-alanine-D-glutamate-meso-2,6-diaminoheptanedioate; L-alanine-D-glutamate-meso-2,6-diaminoheptanedioate-D-alanine; L-alanine-L-glutamate; N-Acetyl-D-galactosamine 1-phosphate; N-Acetyl-D-glucosamine 1-phosphate; N-Acetylmuramate; 4-Amino-4-deoxy-L-arabinose modified core oligosaccharide lipid A; O-Acetyl-L-serine; silver; Agmatine; beta-Alanine; D-Alanine; L-Alanine; D-Allose; N-Acetyl-D-glucosamine(anhydrous)N-Acetylmuramic acid; L-Arabinose; aerobactin minus Fe3; Aerobactin; L-Arginine; L-Ascorbate; L-Asparagine; L-Aspartate; Chloramphenicol; core oligosaccharide lipid A; core oligosaccharide lipid A diphosphate; coprogen; coprogen unloaded (no Fe(III)); D-Carnitine; Cu+; Hydrogen cyanide; D-Cysteine; L-Cysteine; Deoxyadenosine; dAMP; Decanoate (n-C10:0); dCMP; dGMP; Dihydroxyacetone; dIMP; doxorubicin; dUMP; (enterobacterial common antigen)x4 core oligosaccharide lipid A; phosphoethanolamine KDO(2)-lipid (A); Enterochelin; D-Fructose 6-phosphate; Fe(III)dicitrate; ferric 2,3-dihydroxybenzoylserine; Fe(III)hydroxamate; Fe(III)hydoxamate, unloaded; Ferrichrome minus Fe(III); Fe-enterobactin; ferroxamine; ferroxamine minus Fe(3); fructoselysine; L-Fucose; fusidic acid; D-Glucose 1-phosphate; sn-Glycero-3-phosphocholine; sn-Glycero-3-phosphoethanolamine; Glycerophosphoglycerol; sn-Glycero-3-phospho-1-inositol; Glycerophosphoserine; beta D-Galactose; alpha-D-Galactose 1-phosphate; D-Galactarate; D-Galactonate; L-Galactonate; D-Glucosamine 6-phosphate; GDP; D-Glucuronate 1-phosphate; L-Glutamine; L-Glutamate; D-Glyceraldehyde; (R)-Glycerate; Glycerol 2-phosphate; GMP; hepta-acylated core oligosaccharide lipid A (E. coli); hepta-acylated KDO(2)-lipid (A); Hexadecenoate (n-C16:1); L-Histidine; L-Homoserine; Hexanoate (n-C6:0); L-Idonate; L-Isoleucine; IMP; KDO(2)-lipid IV(A); D-Lactate; L-Lactate; L-Leucine; KDO(2)-lipid (A); cold adapted KDO(2)-lipid (A); Lipoate; L-Lysine; L-Lyxose; D-Malate; L-Malate; Maltopentaose; Maltotetraose; 2(alpha-D-Mannosyl)-D-glycerate; D-Methionine; L-Methionine; L-methionine-R-sulfoxide; L-Methionine Sulfoxide; minocycline; myo-Inositol hexakisphosphate; S-Methyl-L-methionine; novobiocin; (O16 antigen)x4 core oligosaccharide lipid A; Superoxide anion; octanoate (n-C8:0); Phenylacetaldehyde; L-Phenylalanine; (R)-Pantothenate; L-Proline; L-Prolinylglycine; psicoselysine; O-Phospho-L-serine; Quinate; alpha-D-Ribose 5-phosphate; rifampin; D-Ribose; D-Sorbitol; D-Serine; L-Serine; sulfur dioxide; D-tartrate; L-tartrate; Thiocyanate; L-Threonine; L-Threonine O-3-phosphate.
Boundary reactions, extracellular space, leaves the system: L-Tryptophan; tetradecenoate (n-C14:1); tetracycline; L-Tyrosine; Phosphotyrosine; UDP-N-acetyl-D-glucosamine; UDP-N-acetyl-D-galactosamine; UDPglucose; UDPgalactose; UDP-D-glucuronate; UMP; L-Valine; Xanthosine 5'-phosphate; D-Xylose; L-Xylulose; Ferrioxamine-B-fe; Ferrioxamine-B; tricarballylate; Trithionate; 4-Hydroxy-L-threonine; Ferrioxamine-E-fe; Ferrioxamine-E; 2-3-dihydroxybenzoylserine trimer; Salmochelin-S4; Salmochelin-S2-Fe-III; L-Cystine; 2-3-dihydroxybenzoylserine trimer-Fe-III; Salmochelin-S4-Fe-III; D-Glycerate-2-phosphate; Formamide; Membrane LPS mixture; Salmochelin-SX; 2-Aminoethylphosphonate; Isocitrate; Phosphoenolpyruvate; O-antigen-x20-core-oligosaccharide-lipid-A; residual-atoms-of-reaction-DMBZIDSYN; Undecaprenyl diphosphate galactose-rhamnose-mannose-abequose-acetyl; Salmochelin-S2; N-Ribosylnicotinamide; Aminoimidazole-riboside; 1-deoxy-D-xylulose; 3-Phospho-D-glycerate; Ferrioxamine-G-fe; Undecaprenyl diphosphate galactose-rhamnose-mannose-abequose; D-Tagatose; L-gulonate; Ferrioxamine-G; Ribitol; D-Arabitol; Iron; KO-KDO-LIPID A; 3 Hydroxyphenylacetic acid; 3 Nitrotyramine; 6 Aminopenicillanic acid; 4 Hydroxyphenylacetic acid; Penicillin G; O6 antigen x4 core oligosaccharide lipid A; D-Arabinose; 4-Hydroxyphenylacetate.
Boundary reactions, extracellular space, both ways: D-Glucose; selenite; tungstate.
Boundary reactions, extracellular space, closed by default: Chitobiose.
Boundary reactions, periplasm, leaves the system: 2 3 2'3' Tetrakis beta hydroxymyristoyl D glucosaminyl 1 6 beta D glucosamine 1 4' bisphosphate.